Thiamine metabolism in Escherichia coli EC1856
Subsystem of AGORA2 Escherichia coli EC1856, a genome-scale metabolic model of Escherichia coli EC1856, version 2.01. It holds 15 reactions and 22 genes.

- 5-amino-1-(5-phospho-D-ribosyl)imidazole + Water => 4-Amino-5-hydroxymethyl-2-methylpyrimidine + glycolaldehyde + 0.5 O2 + hydrogenphosphate in the cytosol. 4-amino-5-hydroxymethyl-2-methylpyrimidine synthetase, encoded by ECEC1856_RS02450. MetaNetX MNXR80464.
- 4-Amino-5-hydroxymethyl-2-methylpyrimidine + ATP => 4-Amino-2-methyl-5-phosphomethylpyrimidine + ADP + proton in the cytosol. hydroxymethylpyrimidine kinase (ATP) (EC 2.7.1.49), encoded by ECEC1856_RS12365. MetaNetX MNXR2985.
- 4-Amino-2-methyl-5-phosphomethylpyrimidine + ATP => 2-Methyl-4-amino-5-hydroxymethylpyrimidine diphosphate + ADP in the cytosol. phosphomethylpyrimidine kinase (EC 2.7.4.7), encoded by 1005546.3.2756_18.peg. MetaNetX MNXR69768.
- 2-Methyl-4-amino-5-hydroxymethylpyrimidine diphosphate + 4-Methyl-5-(2-phosphoethyl)-thiazole + proton => Diphosphate + Thiamin monophosphate in the cytosol. thiamine-phosphate diphosphorylase (EC 2.5.1.3), encoded by ECEC1856_RS02455. MetaNetX MNXR55960.
- Water + Thiamin monophosphate => hydrogenphosphate + Thiamin in the cytosol. Thiamin Phosphatase (EC 3.1.3.1, 3.1.3.100, 3.1.3.2), encoded by WP_001302045.1. KEGG R02135; MetaNetX MNXR104823.
- ATP + Thiamin => ADP + proton + Thiamin monophosphate in the cytosol. thiamine kinase (EC 2.7.1.89), encoded by WP_001116562.1 or ECEC1856_RS18720.
- ATP + Thiamin monophosphate => ADP + Thiamine diphosphate in the cytosol. thiamine-phosphate kinase (EC 2.7.4.16), encoded by ECEC1856_RS23135 or WP_000742111.1.
- 2-Methyl-4-amino-5-hydroxymethylpyrimidine diphosphate + 4-Methyl-5-[2-(phosphonooxy)ethyl]-1,3-thiazole-2-carboxylate + 2 proton <=> Carbon dioxide + Diphosphate + Thiamin monophosphate in the cytosol. Thiamine-phosphate diphosphorylase, encoded by 1005546.3.4895_5.peg.
- Water + Thiamin => 4-Amino-5-hydroxymethyl-2-methylpyrimidine + 4-Methyl-5-(2-hydroxyethyl)-thiazole + proton in the cytosol. thiaminase (EC 3.5.99.2), encoded by ECEC1856_RS21930 or WP_001237072.1. MetaNetX MNXR5106.
- 4-Methyl-5-(2-hydroxyethyl)-thiazole + ATP => 4-Methyl-5-(2-phosphoethyl)-thiazole + ADP + proton in the cytosol. hydroxyethylthiazole kinase (EC 2.7.1.50), encoded by WP_001195634.1 or ECEC1856_RS12360. MetaNetX MNXR2946.
- 5-amino-1-(5-phospho-D-ribosyl)imidazole + Water + Nicotinamide adenine dinucleotide => 4-Amino-2-methyl-5-phosphomethylpyrimidine + 2 Formate + 3 proton + Nicotinamide adenine dinucleotide - reduced in the cytosol. 4-amino-2-methyl-5-phosphomethylpyrimidine synthetase, no gene assigned. MetaNetX MNXR68362.
- 5-amino-1-(5-phospho-D-ribosyl)imidazole + S-Adenosyl-L-methionine => 4-Amino-2-methyl-5-phosphomethylpyrimidine + carbon monoxide + 5-Deoxyadenosine + Formate + 2 proton + L-methionine in the cytosol. 4-amino-2-methyl-5-phosphomethylpyrimidine synthetase, encoded by 1005546.3.4896_16.peg.
- Adenylyl-[ThiS protein] + S-sulfanylcysteine-[IscS protein] + Nicotinamide adenine dinucleotide phosphate - reduced <=> AMP + HS-[IscS protein] + Nicotinamide adenine dinucleotide phosphate + Thiocarboxy-[ThiS protein] in the cytosol. tRNA uracil 4-sulfurtransferase, encoded by 1005546.3.492_15.peg.
- 1-deoxy-D-xylulose 5-phosphate + Iminoglycine + Thiocarboxy-[ThiS protein] <=> 2-[(2R,5Z)-2-Carboxy-4-methylthiazol-5(2H)-ylidene]ethyl phosphate + 2 Water + proton + [ThiS protein] in the cytosol. Thiazole synthase, encoded by 1005546.3.4892.peg.
- ATP + L-cysteine + 1-deoxy-D-xylulose 5-phosphate + L-tyrosine => 4-Hydroxy-benzyl alcohol + 4-Methyl-5-(2-phosphoethyl)-thiazole + L-alanine + AMP + Carbon dioxide + Water + proton + Diphosphate in the cytosol. thiazole phosphate synthesis, encoded by ECEC1856_RS02470 and WP_000144581.1 and (ECEC1856_RS02465 or WP_001166238.1) and unknown gene and ECEC1856_RS02460 and unknown gene. MetaNetX MNXR69971.

Genes: ECEC1856_RS02450, 1005546.3.4896_16.peg, 1005546.3.4892.peg, WP_001195634.1, ECEC1856_RS12360, ECEC1856_RS12365, 1005546.3.2756_18.peg, 1005546.3.492_15.peg, WP_001302045.1, ECEC1856_RS02470, WP_000144581.1, ECEC1856_RS02465, WP_001166238.1, ECEC1856_RS02460, WP_001116562.1, ECEC1856_RS18720, ECEC1856_RS21930, WP_001237072.1, ECEC1856_RS23135, WP_000742111.1, ECEC1856_RS02455, 1005546.3.4895_5.peg